One subsystem of RAW264_7_v2 (chebaleksandr/MACROPHAGE_BI_2018), a genome-scale metabolic model of Mus musculus: 31 reactions.

1. Acetyl CoA transport  nuclear
   Acetyl-CoA [cytoplasm] <-> Acetyl-CoA [nucleus]

2. Acetylcholin transport, nuclear trhough pores
   Acetylcholine [nucleus] <-> Acetylcholine [cytoplasm]

3. ATP diffusion in nucleus
   ATP [cytoplasm] <-> ATP [nucleus]

4. Choline transport, nuclear through pores
   Choline [cytoplasm] <-> Choline [nucleus]

5. Coenzyme A transport  nuclear
   CoA [cytoplasm] <-> CoA [nucleus]

6. CTP diffusion in nucleus
   CTP [cytoplasm] <-> CTP [nucleus]

7. DATP diffusion in nucleus
   dATP [cytoplasm] <-> dATP [nucleus]

8. DCTP diffusion in nucleus
   dCTP [cytoplasm] <-> dCTP [nucleus]

9. DIDP nuclear transport
   dIDP [cytoplasm] <-> dIDP [nucleus]

10. DITP nuclear transport
   dITP [cytoplasm] <-> dITP [nucleus]

11. DNAD transport, nuclear trhough pore
   Deamino-NAD+ [cytoplasm] <-> Deamino-NAD+ [nucleus]

12. DUDP nuclear transport
   dUDP [cytoplasm] <-> dUDP [nucleus]

13. DUMP nuclear transport
   dUMP [cytoplasm] <-> dUMP [nucleus]

14. Deoxyuridine  transport in nucleus
   Deoxyuridine [cytoplasm] <-> Deoxyuridine [nucleus]

15. Hydrogen peroxide nuclear transport
   Hydrogen peroxide [cytoplasm] <-> Hydrogen peroxide [nucleus]

16. H2O transport  nuclear
   H2O [nucleus] <-> H2O [cytoplasm]

17. IDP nuclear transport
   IDP [cytoplasm] <-> IDP [nucleus]

18. ITP nuclear transport
   ITP [cytoplasm] <-> ITP [nucleus]

19. Inositol 1,4-bisphosphate nuclear transport (diffusion)
   1D-myo-Inositol 1;4-bisphosphate [cytoplasm] <-> 1D-myo-Inositol 1;4-bisphosphate [nucleus]

20. Inositol 1-phosphate nuclear transport (diffusion)
   1D-myo-Inositol 1-phosphate [cytoplasm] <-> 1D-myo-Inositol 1-phosphate [nucleus]

21. NAD transport  nuclear through pores
   NAD+ [nucleus] <-> NAD+ [cytoplasm]

22. Ammonia nuclear transport
   Ammonium [cytoplasm] <-> Ammonium [nucleus]

23. NICRNT transport, nuclear trhough pore
   Nicotinate D-ribonucleotide [cytoplasm] <-> Nicotinate D-ribonucleotide [nucleus]

24. NMN transport, nuclear trhough pore
   NMN [cytoplasm] <-> NMN [nucleus]

25. Superoxide anion transport via diffusion (nucleus)
   Superoxide anion [cytoplasm] <-> Superoxide anion [nucleus]

26. O2 transport (diffusion), nucleus
   O2 [cytoplasm] <-> O2 [nucleus]

27. Phosphatidylinositol 4,5-bisphosphate nuclear transport (diffusion)
   phosphatidylinositol 4;5-bisphosphate (Homo sapiens) [cytoplasm] <-> phosphatidylinositol 4;5-bisphosphate (Homo sapiens) [nucleus]

28. Phosphatidylinositol 4-phosphate nuclear transport (diffusion)
   1-Phosphatidyl-1D-myo-inositol 4-phosphate (Homo sapiens) [cytoplasm] <-> 1-Phosphatidyl-1D-myo-inositol 4-phosphate (Homo sapiens) [nucleus]

29. Phosphatidylinositol nuclear transport (diffusion)
   phosphatidylinositol (homo sapiens) [cytoplasm] <-> phosphatidylinositol (homo sapiens) [nucleus]

30. Phosphatidate transport, nuclear
   phosphatidic acid (homo sapiens) [cytoplasm] <-> phosphatidic acid (homo sapiens) [nucleus]

31. Phosphate transport, nuclear
   Phosphate [nucleus] <-> Phosphate [cytoplasm]

Subsystem: Nuclear